model (kaist-sbml/gem): Thiamine metabolism
Organism: Streptomyces coelicolor A3(2)
6 reactions and 5 genes.

- H+ + Pyruvate + Glyceraldehyde 3-phosphate → CO2 + 1-deoxy-D-xylulose 5-phosphate in the cytoplasm. 1-deoxy-D-xylulose 5-phosphate synthase (EC 2.2.1.7), encoded by SCO6013 or SCO6768.
- 4-Amino-5-hydroxymethyl-2-methylpyrimidine + ATP → ADP + 4-Amino-2-methyl-5-phosphomethylpyrimidine + H+ in the cytoplasm. hydroxymethylpyrimidine kinase (ATP) (EC 2.7.1.49), encoded by SCO5563.
- ATP + 4-Amino-2-methyl-5-phosphomethylpyrimidine → 2-Methyl-4-amino-5-hydroxymethylpyrimidine diphosphate + ADP in the cytoplasm. phosphomethylpyrimidine kinase (EC 2.7.4.7), encoded by SCO5563.
- H+ + 4-Methyl-5-(2-phosphoethyl)-thiazole + 2-Methyl-4-amino-5-hydroxymethylpyrimidine diphosphate → Thiamin monophosphate + Diphosphate in the cytoplasm. thiamine-phosphate diphosphorylase (EC 2.5.1.3), encoded by SCO2104.
- ATP + Thiamin monophosphate → Thiamine diphosphate + ADP in the cytoplasm. thiamine-phosphate kinase (EC 2.7.4.16), encoded by SCO5562.
- Thiamin + ATP → ADP + Thiamin monophosphate + H+ in the cytoplasm. thiamine kinase (EC 2.7.1.89), no gene assigned.